One subsystem of KBase model GCF_001444445.1, a genome-scale metabolic model of Hoylesella enoeca: 3 reactions and 3 genes.
The model file names no subsystems; reactions are grouped by the subsystem or pathway that their identifiers have in BiGG, VMH, KEGG or MetaCyc, so a group may be only a fragment of its pathway.

- ATP + D-Tagatose 6-phosphate <-> ADP + H+ + D-Tagatose 1,6-biphosphate in the cytosol. ATP:D-tagatose-6-phosphate 1-phosphotransferase (EC 2.7.1.11, 2.7.1.144, 2.7.1.56), encoded by AS203_RS05050.
- UDP-glucose <-> UDP-galactose in the cytosol. UDPglucose 4-epimerase (EC 5.1.3.2), encoded by AS203_RS06650.
- ATP + Galactose <-> ADP + H+ + D-Galactose 1-phosphate in the cytosol. ATP:D-galactose 1-phosphotransferase (EC 2.7.1.6), encoded by AS203_RS09185.

Genes: AS203_RS05050, AS203_RS06650, AS203_RS09185

Subsystem: Galactose metabolism